PlantCoreMetabolism v1.3.0 (NAMlab/PlantEd): NAD/NADHphosphorylationanddephosphorylation
Organism: an organism or community that the file does not name
6 reactions.

1. NADH-DEHYDROG-A-RXN:NADH dehydrogenase (ubiquinone) (NADH_DEHYDROG_A_RXN_mi_root), EC 1.6.5.3
   5 H+ [mitochondrion] + UBIQUINONE [mitochondrion innermembrane interacting with cristal space] + NADH [mitochondrion] => 4 H+ [mitochondrial intermembrane space] + UBIQUINOL [mitochondrion innermembrane interacting with cristal space] + NAD [mitochondrion]

2. RXN-7703:NIL (RXN_7703_c_root), EC 3.1.3.-
   NADP + 0.3 H+ + H2O => NAD + Pi  (cytoplasm)

3. NADH-DEHYDROG-A-RXN:NADH dehydrogenase (ubiquinone) (NADH_DEHYDROG_A_RXN_mi_stem), EC 1.6.5.3
   UBIQUINONE [mitochondrion innermembrane interacting with cristal space] + NADH [mitochondrion] + 5 H+ [mitochondrion] => 4 H+ [mitochondrial intermembrane space] + UBIQUINOL [mitochondrion innermembrane interacting with cristal space] + NAD [mitochondrion]

4. RXN-7703:NIL (RXN_7703_c_stem), EC 3.1.3.-
   NADP + 0.3 H+ + H2O => NAD + Pi  (cytoplasm)

5. NADH-DEHYDROG-A-RXN:NADH dehydrogenase (ubiquinone) (NADH_DEHYDROG_A_RXN_mi_leaf), EC 1.6.5.3
   UBIQUINONE [mitochondrion innermembrane interacting with cristal space] + NADH [mitochondrion] + 5 H+ [mitochondrion] => 4 H+ [mitochondrial intermembrane space] + UBIQUINOL [mitochondrion innermembrane interacting with cristal space] + NAD [mitochondrion]

6. RXN-7703:NIL (RXN_7703_c_leaf), EC 3.1.3.-
   NADP + 0.3 H+ + H2O => NAD + Pi  (cytoplasm)